Atrazine degradation in Gordonia polyisoprenivorans (strain DSM 44266 / VH2)
Subsystem of Path2Models BMID000000140683, a genome-scale metabolic model of Gordonia polyisoprenivorans (strain DSM 44266 / VH2). It holds 4 reactions and 10 genes.
The model assigns no subsystems; reactions are grouped by the KEGG pathway of their KEGG reaction, so a group may be only a fragment of its pathway. Arrows are two-way because the pipeline did not curate directions.

reaction | equation | compartment | EC | gene rule | PMID
MNXR5297_i: Urea amidohydrolase | 2 H(+) + urea + H2O <=> CO(2) + 2 NH4(+) | intracellular | 3.5.1.5 | GPOL_RS25640 or GPOL_RS25645 or GPOL_RS25650 or MetaCyc_GJWY_5108_MONOMER or MetaCyc_GJWY_5109_MONOMER or MetaCyc_GJWY_5110_MONOMER | -
MNXR681_i: urea-1-carboxylate amidohydrolase | 3 H(+) + urea-1-carboxylate + H2O <=> 2 CO(2) + 2 NH4(+) | intracellular | 3.5.1.54 | MetaCyc_GJWY_3730_MONOMER or MetaCyc_GJWY_3917_MONOMER or MetaCyc_GJWY_3918_MONOMER | -
MNXR60338_i: 4-(ethylamino)-2-hydroxy-6-(isopropylamino)-1,3,5-triazine ethylaminohydrolase | H2O + 4-amino-6-chloro-1,3,5-triazin-2-ol <=> 2 H(+) + ammelide + Cl(-) | intracellular | 3.5.99.3 | GPOL_RS08480 | -
MNXR6544_i: 4-(Ethylamino)-2-hydroxy-6-(isopropylamino)-1,3,5-triazine ethylaminohydrolase | H(+) + 4-ethylamino-6-isopropylamino-1,3,5-triazin-2-ol + H2O <=> N-isopropylammelide + ethylamine | intracellular | 3.5.99.3 | GPOL_RS08480 | -